Murein Recycling in an organism or community that the file does not name
Subsystem of JB_bin_3_pep (JianfengLiu1/Biohydrogen_GEMs_iMeta), a genome-scale metabolic model of an organism or community that the file does not name. It holds 5 reactions and 1 gene.
The model file names no subsystems; reactions are grouped by the subsystem or pathway that their identifiers have in BiGG, VMH, KEGG or MetaCyc, so a group may be only a fragment of its pathway.

1. D-alanine-D-alanine dipeptidase, EC 3.4.13.22
   D-Alanyl-D-alanine + H2O → 2 D-Alanine  (cytosol)
   Genes: JB_bin_3_GM001032

2. Murein D,D-endopeptidase (murein4px4p) (periplasm)
   H2O + Two disacharide linked murein units, tetrapeptide corsslinked tetrapeptide (A2pm->D-ala) (middle of chain) → Two linked disacharide tetrapeptide murein units (uncrosslinked, middle of chain)  (periplasm)

3. Murein lytic transglycosylase (murein4p3p) (periplasm)
   Two linked disacharide tetrapeptide and tripeptide murein units (uncrosslinked, middle of chain) → N-Acetyl-D-glucosamine(anhydrous)N-Acetylmuramyl-tripeptide + N-Acetyl-D-glucosamine(anhydrous)N-Acetylmuramyl-tetrapeptide  (periplasm)

4. N-Acetyl-D-glucosamine(anhydrous)N-Acetylmuramyl-tripeptide amidase (periplasm)
   N-Acetyl-D-glucosamine(anhydrous)N-Acetylmuramyl-tripeptide + H2O → L-alanine-D-glutamate-meso-2,6-diaminoheptanedioate + N-Acetyl-D-glucosamine(anhydrous)N-Acetylmuramic acid  (periplasm)

5. N-Acetyl-D-glucosamine(anhydrous)N-Acetylmuramyl-tetrapeptide amidase (periplasm)
   N-Acetyl-D-glucosamine(anhydrous)N-Acetylmuramyl-tetrapeptide + H2O → L-alanine-D-glutamate-meso-2,6-diaminoheptanedioate-D-alanine + N-Acetyl-D-glucosamine(anhydrous)N-Acetylmuramic acid  (periplasm)